GEM_ADVE_OB3b_pMMO_RA (junwony/OB3b_GEM): Streptomycin biosynthesis
Organism: an organism or community that the file does not name
5 reactions and 5 genes.
The model file names no subsystems; reactions are grouped by the subsystem or pathway that their identifiers have in BiGG, VMH, KEGG or MetaCyc, so a group may be only a fragment of its pathway.

reaction | equation | compartment | EC | gene rule | PMID
dTTP:alpha-D-glucose-1-phosphate thymidylyltransferase | Glucose-1-phosphate + TTP <=> PPi + dTDPglucose | cytosol | 2.7.7.24 | ADVE02_v2_13855 | -
dTDPglucose 4,6-hydro-lyase | dTDPglucose => H2O + dTDP-4-oxo-6-deoxy-D-glucose | cytosol | 4.2.1.46 | ADVE02_v2_13852 | -
dTDP-4-dehydro-6-deoxy-D-glucose 3,5-epimerase | dTDP-4-oxo-6-deoxy-D-glucose <=> dTDP-4-oxo-L-rhamnose | cytosol | 5.1.3.13 | ADVE02_v2_13853 | -
dTDP-6-deoxy-L-mannose:NADP+ 4-oxidoreductase | NADP + dTDP-rhamnose <=> NADPH + H+ + dTDP-4-oxo-L-rhamnose | cytosol | 1.1.1.133 | ADVE02_v2_13854 | -
1D-myo-Inositol 3-phosphate phosphohydrolase | H2O + Inositol 3-phosphate => Phosphate + L-Inositol | cytosol | 3.1.3.25 | ADVE02_v2_10415 | -